new_model_v2 (LewisLabUCSD/celegans_reconciliation): purine and pyrimidine metabolism, pyrimidine metabolism
Organism: an organism or community that the file does not name
7 reactions and 3 genes.

1. Thymidine kinase, EC 2.7.1.21
   ATP + Thymidine -> ADP + 2 H+ + dTMP  (cytosol)
   Genes: Y43C5A.5
   Note: proteins: Y43C5A.5

2. Thymidylate kinase, EC 2.7.4.9
   ATP + dTMP -> ADP + H+ + dTDP  (cytosol)
   Genes: R53.2
   Note: proteins: R53.2

3. Thymidylate synthase, EC 2.1.1.45
   dUMP + 5,10-Methylenetetrahydrofolate <-> 7,8-Dihydrofolate + dTMP  (cytosol)
   Genes: Y110A7A.4
   Note: proteins: Y110A7A.4

4. Thymidine phosphorylase, EC 2.4.2.4
   Phosphate + Thymidine <-> 2-Deoxy-D-ribose 1-phosphate + Thymine  (cytosol)

5. Thymidylate synthase, EC 2.1.1.45
   dUMP + 5,10-Methylenetetrahydrofolate <-> dTMP + 7,8-Dihydrofolate  (nucleus)
   Genes: Y110A7A.4
   Note: proteins: Y110A7A.4

6. Thymidylate kinase, EC 2.7.4.9
   ATP + dTMP -> H+ + ADP + dTDP  (nucleus)
   Genes: R53.2
   Note: proteins: R53.2

7. UMPKI_RXN_m, EC 2.7.4.14
   ATP + UMP -> H+ + ADP + UDP  (mitochondrion)
   Note: Citations: none

Genes: R53.2, Y43C5A.5, Y110A7A.4